One subsystem of Path2Models BMID000000141573, a genome-scale metabolic model of Burkholderia mallei (strain ATCC 23344): 24 reactions and 31 genes.
The model assigns no subsystems; reactions are grouped by the KEGG pathway of their KEGG reaction, so a group may be only a fragment of its pathway. Arrows are two-way because the pipeline did not curate directions.

1. selenophosphate:L-seryl-tRNASec selenium transferase, EC 2.9.1.1
   H(+) + phosphate + L-selenocysteinyl-tRNA(Sec) <-> selenophosphate + L-seryl-tRNA(Sec)  (intracellular)
   Genes: BMAA1678_1
   KEGG R08219

2. L-serine:tRNASec ligase (AMP-forming), EC 6.1.1.11
   H(+) + ATP + L-serine + tRNA(Sec) <-> diphosphate(3-) + AMP + L-seryl-tRNA(Sec)  (intracellular)
   Genes: BMA2118
   KEGG R08218

3. L-glutamate:tRNA(Glu) ligase (AMP-forming), EC 6.1.1.17, 6.1.1.24
   ATP + L-glutamate + tRNA(Glu) <-> diphosphate(3-) + AMP + L-glutamyl-tRNA(Glu)  (intracellular)
   Genes: BMA1600
   KEGG R05578

4. Glu-tRNA(Gln):L-glutamine amido-ligase(ADP-forming), EC 6.3.5.7
   H2O + ATP + L-glutamine zwitterion + L-glutamyl-tRNA(Glu) <-> 2 H(+) + ADP + L-glutamate + Gln-tRNA(Gln) + phosphate  (intracellular)
   Genes: BMA0163 or BMA0164 or BMA0165 or BMA0457
   KEGG R03905

5. L-Glutamine:tRNA(Gln) ligase (AMP-forming), EC 6.1.1.18
   H(+) + diphosphate(3-) + AMP + Gln-tRNA(Gln) <-> ATP + L-glutamine zwitterion + tRNA(Gln)  (intracellular)
   Genes: BMA0892
   KEGG R03652

6. Asp-tRNA(Asn):L-glutamine amido-ligase (ADP-forming), EC 6.3.5.6
   H2O + ATP + L-glutamine zwitterion + L-aspartyl-tRNA(Asn) <-> 2 H(+) + ADP + L-glutamate + Asn-tRNA(Asn) + phosphate  (intracellular)
   Genes: BMA0163 or BMA0164 or BMA0165 or BMA0457
   KEGG R04212

7. L-Isoleucine:tRNA(Ile) ligase (AMP-forming), EC 6.1.1.5
   H(+) + diphosphate(3-) + AMP + L-isoleucyl-tRNA(Ile) <-> L-isoleucine zwitterion + ATP + tRNA(Ile)  (intracellular)
   Genes: BMA2242 or BMAA0963
   KEGG R03656

8. L-Histidine:tRNA(His) ligase (AMP-forming), EC 6.1.1.21
   H(+) + diphosphate(3-) + AMP + L-histidyl-tRNA(His) <-> L-histidine zwitterion + ATP + tRNA(His)  (intracellular)
   Genes: BMA1344
   KEGG R03655

9. L-Phenylalanine:tRNA(Ala) ligase (AMP-forming), EC 6.1.1.20
   H(+) + diphosphate(3-) + AMP + L-phenylalanyl-tRNA(Phe) <-> ATP + tRNA(Phe) + L-phenylalanine  (intracellular)
   Genes: BMA1091 or BMA1092
   KEGG R03660

10. L-Arginine:tRNA(Arg) ligase (AMP-forming), EC 6.1.1.19
   2 H(+) + diphosphate(3-) + AMP + Arg-tRNA(Arg) <-> ATP + L-argininium(1+) + tRNA(Arg)  (intracellular)
   Genes: BMA0084
   KEGG R03646

11. L-Cysteine:tRNA(Cys) ligase (AMP-forming), EC 6.1.1.16
   H(+) + ATP + L-cysteine zwitterion + tRNA(Cys) <-> diphosphate(3-) + AMP + L-cysteinyl-tRNA(Cys)  (intracellular)
   Genes: BMA1656
   KEGG R03650

12. glycine:tRNA(Gly) ligase (AMP-forming), EC 6.1.1.14
   H(+) + diphosphate(3-) + AMP + glycyl-tRNA(Gly) <-> glycine + ATP + tRNA(Gly)  (intracellular)
   Genes: BMA0218 or BMA0219
   KEGG R03654

13. L-Aspartate:tRNA(Asp) ligase (AMP-forming), EC 6.1.1.12, 6.1.1.23
   ATP + L-aspartate(1-) + tRNA(Asp) <-> diphosphate(3-) + AMP + L-aspartyl-tRNA(Asn)  (intracellular)
   Genes: BMA0193
   KEGG R05577

14. L-Serine:tRNA(Ser) ligase (AMP-forming), EC 6.1.1.11
   H(+) + diphosphate(3-) + AMP + L-seryl-tRNA(Ser) <-> ATP + L-serine + tRNA(Ser)  (intracellular)
   Genes: BMA2118
   KEGG R03662

15. L-Methionine:tRNAMet ligase (AMP-forming), EC 6.1.1.10
   H(+) + diphosphate(3-) + AMP + Met-tRNA(Met) <-> ATP + L-methionine zwitterion + tRNA(Met)  (intracellular)
   Genes: BMA0709
   KEGG R03659

16. L-Valine:tRNAVal ligase (AMP-forming), EC 6.1.1.9
   H(+) + diphosphate(3-) + AMP + L-valyl-tRNA(Val) <-> L-valine zwitterion + ATP + tRNA(Val)  (intracellular)
   Genes: BMA0927
   KEGG R03665

17. L-Alanine:tRNA(Ala) ligase (AMP-forming), EC 6.1.1.7
   H(+) + diphosphate(3-) + AMP + Ala-tRNA(Ala) <-> ATP + L-alanine zwitterion + tRNA(Ala)  (intracellular)
   Genes: BMA0895 or BMAA0961
   KEGG R03038

18. L-Lysine:tRNALys ligase (AMP-forming), EC 6.1.1.6
   H(+) + ATP + L-lysinium(1+) + MNXM95609 <-> diphosphate(3-) + AMP + L-lysyl-tRNA(Lys)  (intracellular)
   Genes: BMA1700
   KEGG R03658

19. L-Leucine:tRNA(Leu) ligase (AMP-forming), EC 6.1.1.4
   H(+) + diphosphate(3-) + AMP + Leu-tRNA(Leu) <-> L-leucine zwitterion + ATP + tRNA(Leu)  (intracellular)
   Genes: BMA2453
   KEGG R03657

20. L-Threonine:tRNA(Thr) ligase (AMP-forming), EC 6.1.1.3
   H(+) + diphosphate(3-) + AMP + L-threonyl-tRNA(Thr) <-> L-threonine zwitterion + ATP + tRNA(Thr)  (intracellular)
   Genes: BMA1096
   KEGG R03663

21. L-Tryptophan -tRNA(Trp) ligase (AMP-forming), EC 6.1.1.2
   H(+) + diphosphate(3-) + AMP + L-tryptophyl-tRNA(Trp) <-> ATP + tRNA(Trp) + L-tryptophan zwitterion  (intracellular)
   Genes: BMA1680 or BMAA0230
   KEGG R03664

22. L-Tyrosine:tRNA(Tyr) ligase (AMP-forming), EC 6.1.1.1
   H(+) + diphosphate(3-) + AMP + L-tyrosyl-tRNA(Tyr) <-> ATP + L-tyrosine zwitterion + tRNA(Tyr)  (intracellular)
   Genes: BMA2348
   KEGG R02918

23. L-proline:tRNA(Pro) ligase (AMP-forming), EC 6.1.1.15
   H(+) + diphosphate(3-) + AMP + L-prolyl-tRNA(Pro) <-> L-proline + ATP + tRNA(Pro)  (intracellular)
   Genes: BMA2517
   KEGG R03661

24. 10-Formyltetrahydrofolate:L-methionyl-tRNA N-formyltransferase, EC 2.1.2.9
   (6S)-5,6,7,8-tetrahydrofolate + N-formylmethionyl-tRNA(fMet) <-> 10-formyltetrahydrofolate(2-) + Met-tRNA(Met)  (intracellular)
   Genes: BMA0143 or BMA1392
   KEGG R03940

Genes: BMAA1678_1, BMA0143, BMA1392, BMA1600, BMA2242, BMAA0963, BMA1344, BMA1091, BMA1092, BMA0084, BMA0892, BMA1656, BMA0218, BMA0219, BMA0193, BMA2118, BMA0709, BMA0927, BMA0895, BMAA0961, BMA1700, BMA2453, BMA1096, BMA1680, BMAA0230, BMA2348, BMA2517, BMA0163, BMA0164, BMA0165, BMA0457

Subsystem: Aminoacyl-tRNA biosynthesis